A KEGG organism pathway
Organism: Citrobacter sp. Y3 (Prokaryotes > Bacteria > Enterobacteria > Citrobacter)
Projected from a reference pathway through KEGG orthologs, so not all of it need apply to this organism.

## Genes
* HAP28_20885: aspartate racemase [K01779; EC 5.1.1.13]

## Compounds on the reference map, across all species
L-Serine; Viomycin; Bleomycin B2; Microcystin LR; Gramicidin S; Pristinamycin IA; Mycosubtilin; Tyrocidine; Fengycin; Surfactin; Lichenysin D; Iturin A; Bacillomycin D; Syringomycin; Bacitracin A; Aminomalonyl-[acp]; Colibactin

The pathway described above: Nonribosomal peptide structures - Citrobacter sp. Y3
KEGG pathway ciy01054
Class: Metabolism > Metabolism of terpenoids and polyketides
